v4.1.2 (Halion1/dFBA-Y.lipo): Porphyrin and chlorophyll metabolism
Organism: Yarrowia lipolytica
14 reactions and 13 genes.

1. 5-aminolevulinate synthase (y000081), EC 2.3.1.37
   H+ + L-glycine + succinyl-CoA -> 5-aminolevulinate + CO2 + CoA  (mitochondrion)
   Genes: YALI0C06083g
   Note: Reaction included due to orthology and bidirectional BLAST with S. cerevisiae gene, added by getModelFromHomology

2. glutamyl-tRNA synthetase (y000479), EC 6.1.1.17
   ATP + L-glutamate + tRNA(Glu) -> AMP + diphosphate + Glu-tRNA(Glu)  (cytoplasm)
   Genes: YALI0E28468g
   Note: Reaction included due to orthology and bidirectional BLAST with S. cerevisiae gene, added by getModelFromHomology

3. glutamyl-tRNA synthetase (y000480), EC 6.1.1.17
   ATP + L-glutamate + tRNA(Glu), mitchondrial -> AMP + diphosphate + Glu-tRNA(Glu)  (mitochondrion)
   Genes: YALI0E17919g
   Evidence: PMID 7607232
   Note: Reaction included due to orthology and bidirectional BLAST with S. cerevisiae gene, added by getModelFromHomology

4. porphobilinogen synthase (y000935), EC 4.2.1.24
   2 5-aminolevulinate -> H+ + 2 H2O + porphobilinogen  (cytoplasm)
   Genes: YALI0F20790g
   Note: Reaction included due to orthology and bidirectional BLAST with S. cerevisiae gene, added by getModelFromHomology

5. hydroxymethylbilane synthase (y000557), EC 2.5.1.61
   H2O + 4 porphobilinogen -> 4 ammonium + preuroporphyrinogen  (cytoplasm)
   Genes: YALI0F26609g
   Note: Reaction included due to orthology and bidirectional BLAST with S. cerevisiae gene, added by getModelFromHomology

6. uroporphyrinogen-III synthase (y001083), EC 4.2.1.75
   preuroporphyrinogen -> H2O + uroporphyrinogen III  (cytoplasm)
   Genes: YALI0F09449g
   Note: Reaction included due to orthology with S. cerevisiae gene, added by getModelFromHomology

7. uroporphyrinogen decarboxylase (uroporphyrinogen III) (y001081), EC 4.1.1.37
   4 H+ + uroporphyrinogen III -> 4 CO2 + coproporphyrinogen III  (cytoplasm)
   Genes: YALI0C01716g
   Note: Reaction included due to orthology and bidirectional BLAST with S. cerevisiae gene, added by getModelFromHomology

8. coproporphyrinogen oxidase (O2 required) (y000304), EC 1.3.3.3
   coproporphyrinogen III + 2 H+ + oxygen -> 2 CO2 + 2 H2O + protoporphyrinogen  (cytoplasm)
   Genes: YALI0E29975g
   Note: Reaction included due to orthology and bidirectional BLAST with S. cerevisiae gene, added by getModelFromHomology

9. uroporphyrinogen methyltransferase (y001082), EC 2.1.1.107
   2 S-adenosyl-L-methionine + uroporphyrinogen III -> H+ + precorrin-2 + 2 S-adenosyl-L-homocysteine  (cytoplasm)
   Genes: YALI0A01133g
   Note: Reaction included due to orthology and bidirectional BLAST with S. cerevisiae gene, added by getModelFromHomology

10. sirohydrochlorin dehydrogenase (y000998), EC 1.3.1.76, 4.99.1.4
   NAD + precorrin-2 -> H+ + NADH + sirohydrochlorin  (cytoplasm)
   Genes: YALI0E11385g
   Evidence: PMID 11980703
   Note: Reaction included due to orthology with S. cerevisiae gene, added by getModelFromHomology

11. sirohydrochlorin ferrochetalase (y000999), EC 1.3.1.76, 4.99.1.4
   iron + sirohydrochlorin -> 3 H+ + siroheme  (cytoplasm)
   Genes: YALI0E11385g
   Evidence: PMID 11980703
   Note: Reaction included due to orthology with S. cerevisiae gene, added by getModelFromHomology

12. protoporphyrinogen oxidase (y000942), EC 1.3.3.4
   3 oxygen + 2 protoporphyrinogen -> 6 H2O + 2 protoporphyrin  (mitochondrion)
   Genes: YALI0D23331g
   Note: Reaction included due to orthology with S. cerevisiae gene, added by getModelFromHomology

13. ferrochelatase (y000436), EC 4.99.1.1
   iron + protoporphyrin -> ferroheme b + 2 H+  (mitochondrion)
   Genes: YALI0F19470g
   Note: Reaction included due to orthology and bidirectional BLAST with S. cerevisiae gene, added by getModelFromHomology

14. Heme O synthase (y000531), EC 2.5.1.-
   farnesyl diphosphate + ferroheme b + H2O -> diphosphate + heme o  (mitochondrion)
   Genes: YALI0F23727g
   Evidence: PMID 11788607
   Note: Reaction included due to orthology and bidirectional BLAST with S. cerevisiae gene, added by getModelFromHomology

Genes: YALI0C06083g, YALI0E29975g, YALI0F19470g, YALI0E28468g, YALI0E17919g, YALI0F23727g, YALI0F26609g, YALI0F20790g, YALI0D23331g, YALI0E11385g, YALI0C01716g, YALI0A01133g, YALI0F09449g